One subsystem of Lactobacillus sp. UMNPBX10 (Tjmoutinho/Lactobacillus), a genome-scale metabolic model of Lactobacillus sp. UMNPBX10: 9 reactions and 7 genes.
The model file names no subsystems; reactions are grouped by the subsystem or pathway that their identifiers have in BiGG, VMH, KEGG or MetaCyc, so a group may be only a fragment of its pathway.

- NADP + 5-10-Methylenetetrahydrofolate <-> NADPH + 5-10-Methenyltetrahydrofolate in the cytosol. 5,10-methylenetetrahydrofolate:NADP+ oxidoreductase (EC 1.5.1.5), encoded by 2042037_._3_._peg_._2085 and 2042037_._3_._peg_._2085.
- H2O + 5-10-Methenyltetrahydrofolate <-> H+ + 10-Formyltetrahydrofolate in the cytosol. 5,10-Methenyltetrahydrofolate 5-hydrolase(decyclizing) (EC 3.5.4.9), encoded by 2042037_._3_._peg_._1832 or (2042037_._3_._peg_._2085 and 2042037_._3_._peg_._2085).
- ATP + Formate + Tetrahydrofolate <-> ADP + Phosphate + 10-Formyltetrahydrofolate in the cytosol. Formate:tetrahydrofolate ligase (ADP-forming) (EC 6.3.4.3), encoded by 2042037_._3_._peg_._1832.
- 2 H+ + Tetrahydrofolate + N-Formyl-GAR <-> H2O + 5-10-Methenyltetrahydrofolate + GAR in the cytosol. rxn03005 (EC 2.1.2.2), encoded by 2042037_._3_._peg_._1493 or 2042037_._3_._peg_._940.
- H2O + 5-10-Methenyltetrahydrofolate <-> H+ + 5-Formyltetrahydrofolate in the cytosol. S-Aminomethyldihydrolipoylprotein:(6S)-tetrahydrofolate aminomethyltransferase (ammonia-forming) (EC 2.1.2.10), encoded by 2042037_._3_._peg_._1493 or 2042037_._3_._peg_._940.
- L-Glutamate + 5-Formyltetrahydrofolate <-> H+ + Tetrahydrofolate + N-Formyl-L-glutamate in the cytosol. 5-Formyltetrahydrofolate:L-glutamate N-formiminotransferase (EC 2.1.2.5), encoded by 2042037_._3_._peg_._2073.
- NADP + Tetrahydrofolate <-> NADPH + H+ + Dihydrofolate in the cytosol. 5,6,7,8-Tetrahydrofolate:NADP+ oxidoreductase (EC 1.5.1.3), encoded by 2042037_._3_._peg_._999.
- NADP + Dihydrofolate <-> NADPH + H+ + Folate in the cytosol. Dihydrofolate:NADP+ oxidoreductase (EC 1.5.1.3), encoded by 2042037_._3_._peg_._999.
- ATP + 5-Formyltetrahydrofolate -> ADP + Phosphate + 5-10-Methenyltetrahydrofolate in the cytosol. 5-Formyltetrahydrofolate cyclo-ligase (ADP-forming) (EC 6.3.3.2), encoded by 2042037_._3_._peg_._815.

Subsystem: One carbon pool by folate